Beta-alanine metabolism in Homo sapiens
Subsystem of blankName (saracardoso/Metabolic_Models), a genome-scale metabolic model of Homo sapiens. It holds 13 reactions and 19 genes.

1. MAR04078, EC 1.5.3.17
   H2O + O2 + spermine => 3-amino-propanal + H2O2 + spermidine  (cytosol)
   Genes: SMOX

2. MAR04079, EC 1.2.1.3
   3-amino-propanal + H2O + NADP+ => beta-alanine + 2 H+ + NADPH  (cytosol)
   Genes: ALDH3A2 or ALDH2 or ALDH1B1 or ALDH9A1 or ALDH7A1

3. MAR04425, EC 6.3.2.11
   ATP + beta-alanine + histidine => AMP + carnosine + H+ + PPi  (cytosol)
   Genes: CARNS1
   Evidence: PMID 448355, 487087

4. MAR04427, EC 3.4.13.3, 3.4.13.20
   carnosine + H2O => beta-alanine + histidine  (cytosol)
   Genes: CNDP2 or CNDP1
   Evidence: PMID 2334521, 4026801 Closed in the default model.

5. MAR07993, EC 1.2.1.3
   3-amino-propanal + H2O + NAD+ => beta-alanine + 2 H+ + NADH  (cytosol)
   Genes: ALDH3A2 or ALDH2 or ALDH1B1 or ALDH9A1 or ALDH7A1

6. MAR07991
   H2O + O2 + spermidine => 1,3-diaminopropane + 4-aminobutanal + H2O2  (cytosol) Closed in the default model.

7. MAR07992, EC 1.4.3.6, 1.4.3.21, 1.4.3.22
   1,3-diaminopropane + H2O + O2 => 3-amino-propanal + H+ + H2O2 + NH3  (cytosol)
   Genes: AOC1 or AOC3 or AOC2 Closed in the default model.

8. 1, 3-Diaminopropane:Oxygen Oxidoreductase (Deaminating), EC 1.4.3.6
   1,3-diaminopropane + H2O + O2 => 3-amino-propanal + H2O2 + NH4+  (cytosol)
   Genes: AOC1 or AOC3 or AOC2
   Evidence: PMID 15035803, 8920635, 9653080

9. MAR04689
   4-aminobutanal + H2O + NAD+ => 4-aminobutyrate + 2 H+ + NADH  (cytosol)
   Genes: ALDH9A1

10. MAR04174, EC 4.1.1.11, 4.1.1.15
   aspartate + H+ => beta-alanine + CO2  (cytosol)
   Genes: GAD1 or GAD2
   Evidence: PMID 10411630, 12887686, 1516767, 2878977, 6387051, 6707648 Closed in the default model.

11. MAR04330, EC 2.6.1.55, 2.6.1.19
   3-oxopropanoate + glutamate <=> AKG + beta-alanine  (mitochondria)
   Genes: ABAT
   Evidence: PMID 10447691, 23842, 3113494, 3132542, 4154214, 4719123, 7851425

12. MAR04347, EC 3.5.1.6
   3-ureidopropionate + H+ + H2O => beta-alanine + CO2 + NH3  (cytosol)
   Genes: UPB1
   Evidence: PMID 10542323, 15638804, 3678231 Closed in the default model.

13. MAR04735, EC 4.2.1.17
   acrylyl-CoA + H2O <=> 3-hydroxypropionyl-CoA  (mitochondria)
   Genes: HADHA and EHHADH and ECHS1
   Evidence: PMID 10671535

Genes: SMOX, ALDH3A2, ALDH2, ALDH1B1, ALDH9A1, ALDH7A1, GAD1, GAD2, ABAT, UPB1, CARNS1, CNDP2, CNDP1, HADHA, EHHADH, ECHS1, AOC1, AOC3, AOC2